One subsystem of Leaf427 (apachecolab/GEM-Generation-Pipeline), a genome-scale metabolic model of an organism or community that the file does not name: 31 reactions and 18 genes.

1. 3-hydroxyacyl-[acyl-carrier-protein] dehydratase (n-C8:0), EC 2.3.1.-, 2.3.1.85, 2.3.1.86, 4.2.1.58, 4.2.1.59, 4.2.1.61
   (R)-3-Hydroxyoctanoyl-[acyl-carrier protein] → H_2O + Trans-Oct-2-enoyl-[acyl-carrier protein]  (cytosol)
   Genes: WP_056689398.1 or WP_056691331.1

2. 3-hydroxyacyl-CoA dehydratase (3-hydroxybutanoyl-CoA), EC 4.2.1.150, 4.2.1.17, 4.2.1.55
   (S)-3-Hydroxybutanoyl-CoA ⇌ Crotonoyl-CoA + H_2O  (cytosol)
   Genes: WP_056690268.1 or WP_056690575.1

3. 3-hydroxyacyl-CoA dehydratase (3-hydroxyhexanoyl-CoA), EC 4.2.1.17, 4.2.1.74
   (S)-3-Hydroxyhexanoyl-CoA ⇌ H_2O + Trans-Hex-2-enoyl-CoA  (cytosol)
   Genes: WP_056690268.1 or WP_056690575.1

4. 3-hydroxyacyl-CoA dehydratase (3-hydroxyoctanoyl-CoA), EC 4.2.1.17, 4.2.1.74
   (S)-3-Hydroxyoctanoyl-CoA ⇌ H_2O + Trans-Oct-2-enoyl-CoA  (cytosol)
   Genes: WP_056690268.1 or WP_056690575.1

5. 3-hydroxyacyl-CoA dehydratase (3-hydroxydecanoyl-CoA), EC 4.2.1.17, 4.2.1.74
   (S)-3-Hydroxydecanoyl-CoA ⇌ Trans-Dec-2-enoyl-CoA + H_2O  (cytosol)
   Genes: WP_056690268.1 or WP_056690575.1

6. 3-hydroxyacyl-CoA dehydratase (3-hydroxydodecanoyl-CoA), EC 4.2.1.17, 4.2.1.74
   (S)-3-Hydroxydodecanoyl-CoA ⇌ Trans-Dodec-2-enoyl-CoA + H_2O  (cytosol)
   Genes: WP_056690268.1 or WP_056690575.1

7. 3-hydroxyacyl-CoA dehydratase (3-hydroxyhexadecanoyl-CoA), EC 4.2.1.17, 4.2.1.74
   (S)-3-Hydroxyhexadecanoyl-CoA ⇌ H_2O + Trans-Hexadec-2-enoyl-CoA  (cytosol)
   Genes: WP_056690268.1 or WP_056690575.1

8. Fatty-acid-CoA thioesterase (decanoate), EC 3.1.2.2
   Decanoyl-CoA (n-C10:0CoA) + H_2O → CoA + Decanoate (n-C10:0) + H+  (cytosol)
   Genes: WP_056699488.1

9. Fatty acid synthase  n C120, EC 2.3.1.85
   Decanoate (n-C10:0) + 3 H+ + Malonyl CoA + 2 NADPH → CO_2 + CoA + Dodecanoate (n-C12:0) + H_2O + 2 NADP+  (cytosol)
   Genes: WP_056695603.1

10. Acyl-[acyl-carrier-protein] synthetase  (n-C12:0), EC 6.2.1.
   Acyl carrier protein + ATP + Dodecanoate (n-C12:0) → AMP + Dodecanoyl-ACP (n-C12:0ACP) + Diphosphate  (cytosol)
   Genes: WP_056690353.1 or WP_056700179.1

11. Fatty acid synthase  n C140, EC 2.3.1.85
   Dodecanoate (n-C12:0) + 3 H+ + Malonyl CoA + 2 NADPH → CO_2 + CoA + H_2O + 2 NADP+ + Tetradecanoate (n-C14:0)  (cytosol)
   Genes: WP_056695603.1

12. Fatty-acid-CoA thioesterase (dodecanoate), EC 3.1.2.2
   Dodecanoyl-CoA (n-C12:0CoA) + H_2O → CoA + Dodecanoate (n-C12:0) + H+  (cytosol)
   Genes: WP_056699488.1

13. Long-Chain-Fatty-Acid Coenzyme A Ligase
   ATP + CoA + Dodecanoate (n-C12:0) → AMP + Dodecanoyl-CoA (n-C12:0CoA) + Diphosphate  (cytosol)
   Genes: WP_200944779.1

14. Acyl-CoA dehydrogenase (dodecanoyl-CoA)
   Dodecanoyl-CoA (n-C12:0CoA) + NAD+ → Trans-Dodec-2-enoyl-CoA + H+ + NADH  (cytosol)
   Genes: WP_056694842.1

15. Fatty-acid-CoA thioesterase (tetradecanoate), EC 3.1.2.2
   H_2O + Tetradecanoyl-CoA (n-C14:0CoA) → CoA + H+ + Tetradecanoate (n-C14:0)  (cytosol)
   Genes: WP_056689549.1 or WP_056699488.1

16. Fatty acid synthase  n C160, EC 2.3.1.85
   3 H+ + Malonyl CoA + 2 NADPH + Tetradecanoate (n-C14:0) → CO_2 + CoA + H_2O + Hexadecanoate (n-C16:0) + 2 NADP+  (cytosol)
   Genes: WP_056695603.1

17. Fatty acid synthase  n C180, EC 2.3.1.85
   3 H+ + Hexadecanoate (n-C16:0) + Malonyl CoA + 2 NADPH → CO_2 + CoA + H_2O + 2 NADP+ + Octadecanoate (n-C18:0)  (cytosol)
   Genes: WP_056695603.1

18. Acyl-CoA dehydrogenase (hexadecanoyl-CoA)
   NAD+ + Palmitoyl-CoA (n-C16:0CoA) ⇌ H+ + Trans-Hexadec-2-enoyl-CoA + NADH  (cytosol)
   Genes: WP_056692925.1 or WP_056694842.1

19. Enoyl-[acyl-carrier-protein] reductase (NADH) (n-C8:0), EC 2.3.1.-
   H+ + NADH + Trans-Oct-2-enoyl-[acyl-carrier protein] → NAD+ + Octanoyl-ACP (n-C8:0ACP)  (cytosol)
   Genes: WP_056688770.1

20. Enoyl-[acyl-carrier-protein] reductase (NADPH) (n-C8:0), EC 2.3.1.86
   H+ + NADPH + Trans-Oct-2-enoyl-[acyl-carrier protein] → NADP+ + Octanoyl-ACP (n-C8:0ACP)  (cytosol)
   Genes: WP_056688770.1

21. Acyl-[acyl-carrier-protein] synthetase  (n-C14:1), EC 6.2.1.20
   Acyl carrier protein + ATP + Tetradecenoate (n-C14:1) → AMP + Diphosphate + Cis-tetradec-7-enoyl-[acyl-carrier protein] (n-C14:1)  (cytosol)
   Genes: WP_056690353.1 or WP_056700179.1

22. Fatty acid synthase  n C80   lumped reaction, EC 2.3.1.85
   Acetyl-CoA + 8 H+ + 3 Malonyl CoA + 6 NADPH → 3 CO_2 + 4 CoA + 2 H_2O + 6 NADP+ + Octanoate (n-C8:0)  (cytosol)
   Genes: WP_056695603.1

23. Fatty acid synthase  n C100, EC 2.3.1.85
   3 H+ + Malonyl CoA + 2 NADPH + Octanoate (n-C8:0) → CO_2 + CoA + Decanoate (n-C10:0) + H_2O + 2 NADP+  (cytosol)
   Genes: WP_056695603.1

24. 3-hydroxyacyl-CoA dehydrogenase (acetoacetyl-CoA), EC 1.1.1.35
   Acetoacetyl-CoA + H+ + NADH ⇌ (S)-3-Hydroxybutanoyl-CoA + NAD+  (cytosol)
   Genes: WP_056696465.1

25. 3-hydroxyacyl-CoA dehydrogenase (3-oxohexanoyl-CoA), EC 1.1.1.211, 1.1.1.35
   3-Oxohexanoyl-CoA + H+ + NADH ⇌ (S)-3-Hydroxyhexanoyl-CoA + NAD+  (cytosol)
   Genes: WP_056696465.1

26. 3-hydroxyacyl-CoA dehydrogenase (3-oxooctanoyl-CoA), EC 1.1.1.211, 1.1.1.35
   3-Oxooctanoyl-CoA + H+ + NADH ⇌ (S)-3-Hydroxyoctanoyl-CoA + NAD+  (cytosol)
   Genes: WP_056696465.1

27. 3-hydroxyacyl-CoA dehydrogenase (3-oxodecanoyl-CoA), EC 1.1.1.211, 1.1.1.35
   3-Oxodecanoyl-CoA + H+ + NADH ⇌ (S)-3-Hydroxydecanoyl-CoA + NAD+  (cytosol)
   Genes: WP_056696465.1

28. 3-hydroxyacyl-CoA dehydrogenase (3-oxohexadecanoyl-CoA), EC 1.1.1.211, 1.1.1.35
   3-Oxohexadecanoyl-CoA + H+ + NADH ⇌ (S)-3-Hydroxyhexadecanoyl-CoA + NAD+  (cytosol)
   Genes: WP_056696465.1

29. 3 hydroxyacyl CoA dehydrogenase  2 Methylacetoacetyl CoA, EC 1.1.1.178, 1.1.1.35
   (S)-3-Hydroxy-2-methylbutyryl-CoA + NAD+ ⇌ 2-Methyl-3-acetoacetyl-CoA + H+ + NADH  (cytosol)
   Genes: WP_056690350.1

30. B-ketoacyl synthetase (octadecanoate), EC 2.3.1.41
   Acetyl-CoA + 23 H+ + 8 Malonyl CoA + 16 NADPH → 8 CO_2 + 9 CoA + 7 H_2O + 16 NADP+ + Octadecanoate (n-C18:0)  (cytosol)
   Genes: (WP_056690347.1 and WP_056690350.1 and WP_056690356.1) or (WP_056690347.1 and WP_056690350.1 and WP_056690356.1 and WP_056694872.1)

31. B-ketoacyl synthetase (palmitate, n-C16:0), EC 2.3.1.41, 2.3.1.85
   Acetyl-CoA + 20 H+ + 7 Malonyl CoA + 14 NADPH → 7 CO_2 + 8 CoA + 6 H_2O + Hexadecanoate (n-C16:0) + 14 NADP+  (cytosol)
   Genes: (WP_056690347.1 and WP_056690350.1 and WP_056690356.1) or (WP_056690347.1 and WP_056690350.1 and WP_056690356.1 and WP_056694872.1)

Subsystem: Fatty acid synthesis